De Novo Triacylglycerol Biosynthesis TG(18:2(9Z,12Z)/20:4(5Z,8Z,11Z,14Z)/20:4(5Z,8Z,11Z,14Z)) (SMP0075533, PW076549)

Organism: Bos taurus
Category: Metabolic

Reactions and transport
1. NADH + Dihydroxyacetone phosphate + Hydrogen Ion => NAD + Glycerol 3-phosphate; enzyme: Glycerol-3-phosphate dehydrogenase [NAD(+)], cytoplasmic (GPD1)
2. Linoleoyl-CoA + Glycerol 3-phosphate => Coenzyme A + LPA(18:2(9Z,12Z)/0:0); enzyme: Dihydroxyacetone phosphate acyltransferase (GNPAT)
3. Transport: LPA(18:2(9Z,12Z)/0:0) [Mitochondrial Outer Membrane] => LPA(18:2(9Z,12Z)/0:0) [Endoplasmic Reticulum Membrane]
4. Arachidonyl-CoA + LPA(18:2(9Z,12Z)/0:0) => Coenzyme A + PA(18:2(9Z,12Z)/20:4(5Z,8Z,11Z,14Z)); enzyme: 1-acyl-sn-glycerol-3-phosphate acyltransferase alpha (AGPAT1)
5. Water + PA(18:2(9Z,12Z)/20:4(5Z,8Z,11Z,14Z)) => DG(18:2(9Z,12Z)/20:4(5Z,8Z,11Z,14Z)/0:0) + Phosphate; enzyme: Lipin 1 (LPIN1)
6. Arachidonyl-CoA + DG(18:2(9Z,12Z)/20:4(5Z,8Z,11Z,14Z)/0:0) => Coenzyme A + TG(18:2(9Z,12Z)/20:4(5Z,8Z,11Z,14Z)/20:4(5Z,8Z,11Z,14Z))[iso3]; enzyme: Diacylglycerol O-acyltransferase 1 (DGAT1)

Linked pathways
Glycolysis via Dihydroxyacetone phosphate

Proteins
Glycerol-3-phosphate dehydrogenase [NAD(+)], cytoplasmic (GPD1, Q5EA88); Dihydroxyacetone phosphate acyltransferase (GNPAT, A4IF87); Lipin 1 (LPIN1, E1BPE8); Diacylglycerol O-acyltransferase 1 (DGAT1, Q8MK44); 1-acyl-sn-glycerol-3-phosphate acyltransferase alpha (AGPAT1, Q95JH2)

Metabolites
Arachidonyl-CoA; Coenzyme A; DG(18:2(9Z,12Z)/20:4(5Z,8Z,11Z,14Z)/0:0); Dihydroxyacetone phosphate; Glycerol 3-phosphate; Hydrogen Ion; LPA(18:2(9Z,12Z)/0:0); Linoleoyl-CoA; NAD; NADH; PA(18:2(9Z,12Z)/20:4(5Z,8Z,11Z,14Z)); Phosphate; TG(18:2(9Z,12Z)/20:4(5Z,8Z,11Z,14Z)/20:4(5Z,8Z,11Z,14Z))[iso3]; Water

Summary
A triglyceride (TG, triacylglycerol, TAG, or triacylglyceride) is an ester derived from glycerol and three fatty acids. Triglycerides are the main constituents of body fat in humans and other animals, as well as vegetable fat. They are also present in the blood to enable the bidirectional transference of adipose fat and blood glucose from the liver, and are a major component of human skin oils (Wikipedia). De novo biosynthesis of triglycerides is also known as the phosphatidic acid pathway, and it is mainly associated with the liver and adipose tissue. All membrane-localized enzymes are coloured dark green in the image. First, dihydroxyacetone phosphate (or glycerone phosphate) from glycolysis is used by the cytosolic enzyme glycerol-3-phosphate dehydrogenase [NAD(+)] to synthesize sn-glycerol 3-phosphate. Second, the mitochondrial outer membrane enzyme glycerol-3-phosphate acyltransferase esterifies an acyl-group to the sn-1 position of sn-glycerol 3-phosphate to form 1-acyl-sn-glycerol 3-phosphate (lysophosphatidic acid or LPA). The next three steps are localized to the endoplasmic reticulum membrane. The enzyme 1-acyl-sn-glycerol-3-phosphate acyltransferase converts LPA into phosphatidic acid (1,2-diacyl-sn-glycerol 3-phosphate) by esterifying an acyl-group to the sn-2 position of the glycerol backbone. Next, magnesium-dependent phosphatidate phosphatase catalyzes the conversion of phosphatidic acid into diacylglycerol. Last, the enzyme diacylglycerol O-acyltransferase synthesizes triacylglycerol from diacylglycerol and a fatty acyl-CoA.